A KEGG organism pathway
Organism: Picosynechococcus sp. PCC 7003 (Prokaryotes > Bacteria > Cyanobacteriota > Picosynechococcus)
The steps and any description are KEGG's general ones. This genome's genes are matched to them by orthology.

## Reactions
- Succinate semialdehyde => Succinate. Succinate semialdehyde + NAD+ + H2O <=> Succinate + NADH + H+ (R00713, EC 1.2.1.16). Catalysed by succinate-semialdehyde dehydrogenase / glutarate-semialdehyde dehydrogenase: AWQ21_13950.
- Succinate semialdehyde => Succinate. Succinate semialdehyde + NADP+ + H2O <=> Succinate + NADPH + H+ (R00714, EC 1.2.1.16, 1.2.1.79). Catalysed by succinate-semialdehyde dehydrogenase / glutarate-semialdehyde dehydrogenase: AWQ21_13950.
- L-Glutamate <=> Ammonia + 2-Oxoglutarate. L-Glutamate + NADP+ + H2O <=> 2-Oxoglutarate + Ammonia + NADPH + H+ (R00248, EC 1.4.1.4). Catalysed by glutamate dehydrogenase (NADP+): AWQ21_03880.
- L-Glutamate => L-Glutamine. ATP + L-Glutamate + Ammonia <=> ADP + Orthophosphate + L-Glutamine (R00253, EC 6.3.1.2). Catalysed by glutamine synthetase: AWQ21_01240, AWQ21_07930.
- L-Glutamine => Ammonia + L-Glutamate. L-Glutamine + H2O <=> L-Glutamate + Ammonia (R00256, EC 3.5.1.2, 6.3.5.5). Catalysed by carbamoyl-phosphate synthase large subunit: AWQ21_12050; carbamoyl-phosphate synthase small subunit: AWQ21_11965; phosphoribosylformylglycinamidine synthase subunit PurQ / glutaminase: AWQ21_10505.
- L-Glutamine => Carbamoyl phosphate. 2 ATP + L-Glutamine + HCO3- + H2O <=> 2 ADP + Orthophosphate + L-Glutamate + Carbamoyl phosphate (R00575, EC 6.3.5.5). Catalysed by carbamoyl-phosphate synthase large subunit: AWQ21_12050; carbamoyl-phosphate synthase small subunit: AWQ21_11965.
- L-Glutamine => D-Glucosamine 6-phosphate. L-Glutamine + D-Fructose 6-phosphate <=> L-Glutamate + D-Glucosamine 6-phosphate (R00768, EC 2.6.1.16). Catalysed by glutamine---fructose-6-phosphate transaminase (isomerizing): AWQ21_05850.
- L-Glutamine => 5-Phosphoribosylamine. 5-Phosphoribosylamine + Diphosphate + L-Glutamate <=> L-Glutamine + 5-Phospho-alpha-D-ribose 1-diphosphate + H2O (R01072, EC 2.4.2.14). Catalysed by amidophosphoribosyltransferase: AWQ21_02520.
- (S)-1-Pyrroline-5-carboxylate <=> L-Glutamate. (S)-1-Pyrroline-5-carboxylate + NAD+ + 2 H2O <=> L-Glutamate + NADH + H+ (R00707, EC 1.2.1.88). Catalysed by RHH-type transcriptional regulator, proline utilization regulon repressor / proline dehydrogenase / delta 1-pyrroline-5-carboxylate dehydrogenase: AWQ21_04250.
- (S)-1-Pyrroline-5-carboxylate <=> L-Glutamate. (S)-1-Pyrroline-5-carboxylate + NADP+ + 2 H2O <=> L-Glutamate + NADPH + H+ (R00708, EC 1.2.1.88). Catalysed by RHH-type transcriptional regulator, proline utilization regulon repressor / proline dehydrogenase / delta 1-pyrroline-5-carboxylate dehydrogenase: AWQ21_04250.
- Pyruvate => L-Alanine. L-Alanine + NAD+ + H2O <=> Pyruvate + Ammonia + NADH + H+ (R00396, EC 1.4.1.1). Catalysed by alanine dehydrogenase: AWQ21_13970.
- L-Alanine => Pyruvate. L-Alanine + Glyoxylate <=> Pyruvate + Glycine (R00369, EC 2.6.1.44). Catalysed by alanine-glyoxylate transaminase / serine-glyoxylate transaminase / serine-pyruvate transaminase: AWQ21_00900.
- L-Aspartate <=> Oxaloacetate. L-Aspartate + 2-Oxoglutarate <=> Oxaloacetate + L-Glutamate (R00355, EC 2.6.1.1). Catalysed by aspartate aminotransferase: AWQ21_02715.
- L-Aspartate => Oxaloacetate. L-Aspartate + H2O + Oxygen <=> Oxaloacetate + Ammonia + Hydrogen peroxide (R00357, EC 1.4.3.16). Catalysed by L-aspartate oxidase: AWQ21_01545.
- L-Asparagine => L-Aspartate. L-Asparagine + H2O <=> L-Aspartate + Ammonia (R00485, EC 3.5.1.1). Catalysed by L-asparaginase: AWQ21_05700; L-asparaginase / beta-aspartyl-peptidase: AWQ21_03335.
- L-Aspartate => Fumarate. L-Aspartate <=> Fumarate + Ammonia (R00490, EC 4.3.1.1). Catalysed by aspartate ammonia-lyase: AWQ21_08590.
- L-Aspartate => N6-(1,2-Dicarboxyethyl)-AMP. GTP + IMP + L-Aspartate <=> GDP + Orthophosphate + N6-(1,2-Dicarboxyethyl)-AMP (R01135, EC 6.3.4.4). Catalysed by adenylosuccinate synthase: AWQ21_05215.
- N6-(1,2-Dicarboxyethyl)-AMP => Fumarate. N6-(1,2-Dicarboxyethyl)-AMP <=> Fumarate + AMP (R01083, EC 4.3.2.2). Catalysed by adenylosuccinate lyase: AWQ21_13410.
- L-Aspartate => N-Carbamoyl-L-aspartate. Carbamoyl phosphate + L-Aspartate <=> Orthophosphate + N-Carbamoyl-L-aspartate (R01397, EC 2.1.3.2). Catalysed by aspartate carbamoyltransferase catalytic subunit: AWQ21_05205.
- L-Aspartate => N-(L-Arginino)succinate. ATP + L-Citrulline + L-Aspartate <=> AMP + Diphosphate + N-(L-Arginino)succinate (R01954, EC 6.3.4.5). Catalysed by argininosuccinate synthase: AWQ21_14115.
- N-(L-Arginino)succinate => Fumarate. N-(L-Arginino)succinate <=> Fumarate + L-Arginine (R01086, EC 4.3.2.1). Catalysed by argininosuccinate lyase: AWQ21_12055.

Name of this pathway: Alanine, aspartate and glutamate metabolism - Picosynechococcus sp. PCC 7003
KEGG pathway syl00250
Class: Metabolism > Amino acid metabolism
